One subsystem of Prevotella ruminicola (mohammadrezazargar/cowmunity1.0), a genome-scale metabolic model of an organism or community that the file does not name: 14 reactions and 11 genes.
The model file names no subsystems; reactions are grouped by the subsystem or pathway that their identifiers have in BiGG, VMH, KEGG or MetaCyc, so a group may be only a fragment of its pathway.

- 2-Oxoglutarate + L-Tyrosine ⇌ L-Glutamate + p-hydroxyphenylpyruvate in the cytosol_0. L-Tyrosine:2-oxoglutarate aminotransferase (EC 2.6.1.1, 2.6.1.5, 2.6.1.57), encoded by (fig|81582.3.peg.979 or fig|81582.3.peg.332 or fig|81582.3.peg.1709 or fig|81582.3.peg.1812) or fig|81582.3.peg.332 or (fig|81582.3.peg.28 and fig|81582.3.peg.1736).
- Chorismate → Pyruvate + 4-Hydroxybenzoate in the cytosol_0. chorismate pyruvate-lyase (4-hydroxybenzoate-forming) (EC 4.1.3.40), encoded by unknown gene.
- 4-Hydroxybenzoate + Farnesylfarnesylgeraniol → PPi + H+ + 3-Octaprenyl-4-hydroxybenzoate in the cytosol_0. all trans octaprenyl diphosphate 4 hydroxybenzoate 3 octaprenyltransferase (EC 2.5.1.-, 2.5.1.39), encoded by unknown gene.
- H+ + 3-Octaprenyl-4-hydroxybenzoate → CO2 + 2-Octaprenylphenol in the cytosol_0. 3 octaprenyl 4 hydroxybenzoate carboxy lyase (EC 4.1.1.-), encoded by unknown gene.
- Chorismate ⇌ Isochorismate in the cytosol_0. Chorismate hydroxymutase (EC 5.4.4.2, 5.4.99.6), encoded by fig|81582.3.peg.721 or fig|81582.3.peg.721 or fig|81582.3.peg.721.
- 2-Oxoglutarate + H+ + Isochorismate → CO2 + 2-Succinyl-5-enolpyruvyl-6-hydroxy-3-cyclohexene-1-carboxylate in the cytosol_0. 2 succinyl 5 enolpyruvyl 6 hydroxy 3 cyclohexene 1 carboxylate synthase (EC 2.2.1.9), encoded by fig|81582.3.peg.722.
- 2-Succinyl-5-enolpyruvyl-6-hydroxy-3-cyclohexene-1-carboxylate → Pyruvate + SHCHC in the cytosol_0. 2-succinyl-6-hydroxy-2,4-cyclohexadiene-1-carboxylate synthase (EC 4.2.99.20), encoded by unknown gene.
- SHCHC → H2O + Succinylbenzoate in the cytosol_0. 1R 6R 6 hydroxy 2 succinylcyclohexa 2 4 diene 1 carboxylate hydrolyase 2 succinylbenzoate forming (EC 4.2.1.113), encoded by fig|81582.3.peg.724.
- ATP + CoA + Succinylbenzoate → PPi + AMP + H+ + Succinylbenzoyl-CoA in the cytosol_0. O-Succinylbenzoate:CoA ligase (AMP-forming) (EC 6.2.1.26), encoded by fig|81582.3.peg.725.
- H+ + Succinylbenzoyl-CoA → H2O + 1,4-Dihydroxy-2-naphthoyl-CoA in the cytosol_0. 4 2 carboxyphenyl 4 oxobutanoyl CoA dehydratase cyclizing (EC 4.1.3.36), encoded by fig|81582.3.peg.723.
- S-Adenosyl-L-methionine + 2-Octaprenyl-6-hydroxyphenol → S-Adenosyl-homocysteine + H+ + 2-Octaprenyl-6-methoxyphenol in the cytosol_0. S adenosyl L methionine 3 all trans octaprenylbenzene 1 2 diol 2 O methyltransferase (EC 2.1.1.222), encoded by unknown gene.
- S-Adenosyl-L-methionine + 2-Octaprenyl-6-methoxy-1,4-benzoquinone → S-Adenosyl-homocysteine + H+ + 2-Octaprenyl-3-methyl-6-methoxy-1,4-benzoquinone in the cytosol_0. rxn03397_c0 (EC 2.1.1.201), encoded by unknown gene.
- NADPH + O2 + H+ + 2-Octaprenyl-3-methyl-6-methoxy-1,4-benzoquinone → H2O + NADP + 2-Octaprenyl-3-methyl-5-hydroxy-6-methoxy-1,4-benzoquinone in the cytosol_0. 2 Octaprenyl 3 methyl 6 methoxy 1 4 benzoquinone NADPH2 oxygen oxidoreductase (EC 1.14.13.-), encoded by unknown gene.
- S-Adenosyl-L-methionine + 2-Octaprenyl-3-methyl-5-hydroxy-6-methoxy-1,4-benzoquinone → S-Adenosyl-homocysteine + H+ + Ubiquinone-8 in the cytosol_0. 3-demethylubiquinone-9 3-o-methyltransferase (EC 2.1.1.64), encoded by unknown gene.

Genes: fig|81582.3.peg.979, fig|81582.3.peg.332, fig|81582.3.peg.1709, fig|81582.3.peg.1812, fig|81582.3.peg.28, fig|81582.3.peg.1736, fig|81582.3.peg.721, fig|81582.3.peg.725, fig|81582.3.peg.724, fig|81582.3.peg.723, fig|81582.3.peg.722

Subsystem: Ubiquinone and other terpenoid-quinone biosynthesis